Starch and sucrose metabolism in an organism or community that the file does not name
Subsystem of model_delbrueckii (saranicolesousa/S4WC), a genome-scale metabolic model of an organism or community that the file does not name. It holds 6 reactions and 6 genes.
The model file names no subsystems; reactions are grouped by the subsystem or pathway that their identifiers have in BiGG, VMH, KEGG or MetaCyc, so a group may be only a fragment of its pathway.

reaction | equation | compartment | EC | gene rule | PMID
UF01101_C: UDPglucose:D-glucose-6-phosphate 1-D-glucosyltransferase (2.4.1.15) | alpha-D-glucose 6-phosphate(2-) + UDP-D-glucose(2-) -> H+ + alpha,alpha-trehalose 6-phosphate(2-) + UDP(3-) | cytosol | 2.4.1.15 | CCE90213 | -
UF01620_C: Trehalose-6-phosphate phosphohydrolase (3.1.3.12) | water + alpha,alpha-trehalose 6-phosphate(2-) -> hydrogenphosphate + alpha,alpha-trehalose | cytosol | 3.1.3.12 | CCE90544 | -
UF01728_C: alpha.alpha-trehalose glucohydrolase (3.2.1.28) | water + alpha,alpha-trehalose -> 2 alpha-D-glucose | cytosol | 3.2.1.28 | CCE91185 | -
UF01108_C: UDPglucose:1.3-D-glucan 3-D-glucosyltransferase (2.4.1.34) | UDP-D-glucose(2-) -> (1->3)-beta-D-glucan + H+ + UDP(3-) | cytosol | 2.4.1.34 | CCE91862 | -
UF01734_C: 1.3-D-Glucan glucanohydrolase (3.2.1.58) | (1->3)-beta-D-glucan + water -> alpha-D-glucose | cytosol | 3.2.1.58 | CCE89819 or CCE91943 | -
UF01734_O: 1.3-D-Glucan glucanohydrolase (3.2.1.58) | (1->3)-beta-D-glucan + water -> alpha-D-glucose | extracellular | 3.2.1.58 | CCE89819 or CCE91943 | -

Genes: CCE90213, CCE91862, CCE90544, CCE91185, CCE89819, CCE91943